Pathway: Tyrosine metabolism - Escherichia coli UM146
KEGG pathway elu00350
Organism: Escherichia coli UM146 (Prokaryotes > Bacteria > Enterobacteria > Escherichia)
Derived from the reference map by orthology, which does not show that the pathway is active here.
Class: Metabolism > Amino acid metabolism

## Reactions
  L-Tyrosine <=> 3-(4-Hydroxyphenyl)pyruvate. L-Tyrosine + 2-Oxoglutarate <=> 3-(4-Hydroxyphenyl)pyruvate + L-Glutamate (R00734, EC 2.6.1.1, 2.6.1.57, 2.6.1.9). Catalysed by aspartate aminotransferase: UM146_12910; histidinol-phosphate aminotransferase: UM146_06690; aromatic-amino-acid transaminase: UM146_20410.
  Succinate semialdehyde => Succinate. Succinate semialdehyde + NAD+ + H2O <=> Succinate + NADH + H+ (R00713, EC 1.2.1.16). Catalysed by succinate-semialdehyde dehydrogenase / glutarate-semialdehyde dehydrogenase: gabD (UM146_03285).
  Succinate semialdehyde => Succinate. Succinate semialdehyde + NADP+ + H2O <=> Succinate + NADPH + H+ (R00714, EC 1.2.1.16, 1.2.1.79). Catalysed by succinate-semialdehyde dehydrogenase / glutarate-semialdehyde dehydrogenase: gabD.
  (R)-3-(4-Hydroxyphenyl)lactate <=> 3-(4-Hydroxyphenyl)pyruvate. (R)-3-(4-Hydroxyphenyl)lactate + NAD+ <=> 3-(4-Hydroxyphenyl)pyruvate + NADH + H+ (R03337, EC 1.1.1.237). Catalysed by hydroxycarboxylate dehydrogenase B: UM146_13640.
  (R)-3-(4-Hydroxyphenyl)lactate <=> 3-(4-Hydroxyphenyl)pyruvate. (R)-3-(4-Hydroxyphenyl)lactate + NADP+ <=> 3-(4-Hydroxyphenyl)pyruvate + NADPH + H+ (R03339, EC 1.1.1.237). Catalysed by hydroxycarboxylate dehydrogenase B: UM146_13640.
  3,4-Dihydroxyphenylethyleneglycol <=> 3,4-Dihydroxymandelaldehyde. 3,4-Dihydroxyphenylethyleneglycol + NAD+ <=> 3,4-Dihydroxymandelaldehyde + NADH + H+ (R04880, EC 1.1.1.1). Catalysed by S-(hydroxymethyl)glutathione dehydrogenase / alcohol dehydrogenase: UM146_15565; acetaldehyde dehydrogenase / alcohol dehydrogenase: UM146_10870; alcohol dehydrogenase, propanol-preferring: UM146_09640; alcohol dehydrogenase: UM146_18110.

## Compounds on the reference map, across all species
Pyruvate; Succinate; L-Tyrosine; Fumarate; Phenol; Acetoacetate; Succinate semialdehyde; 3,4-Dihydroxy-L-phenylalanine; Tyramine; Hydroquinone; Homogentisate; L-Noradrenaline; 2,5-Dihydroxybenzoate; 4-Hydroxyphenylacetate; L-Adrenaline; 4-Coumarate; Dopaquinone; 4-Maleylacetoacetate; 3,5-Diiodo-L-tyrosine; 4-Fumarylacetoacetate; 3,4-Dihydroxyphenylacetate; 3-(4-Hydroxyphenyl)pyruvate; Maleic acid; L-Dopachrome; Thyroxine; Rosmarinate; Maleylpyruvate; N-Methyltyramine; Triiodothyronine; 3-Fumarylpyruvate; 3-Iodo-L-tyrosine; 2-Oxohept-3-enedioate; 4-Chlorophenylacetate; Dopamine; 4-Hydroxyphenylacetaldehyde; (R)-3-(4-Hydroxyphenyl)lactate; 3,4-Dihydroxyphenylacetaldehyde; 3-(3,4-Dihydroxyphenyl)pyruvate; 5-Carboxy-2-oxohept-3-enedioate; 5,6-Dihydroxyindole-2-carboxylate; 5-Carboxymethyl-2-hydroxymuconate; 3-Amino-3-(4-hydroxyphenyl)propanoate; 2-Hydroxy-5-carboxymethylmuconate semialdehyde; 4-(L-Alanin-3-yl)-2-hydroxy-cis,cis-muconate 6-semialdehyde; 5-(L-Alanin-3-yl)-2-hydroxy-cis,cis-muconate 6-semialdehyde; 4-Hydroxyphenylacetyl-CoA; 2-Hydroxy-3-(4-hydroxyphenyl)propenoate; 3,4-Dihydroxyphenylethyleneglycol; 3,4-Dihydroxymandelaldehyde; 5,6-Dihydroxyindole; Indole-5,6-quinone; 3,4-Dihydroxymandelate; 3-Methoxy-4-hydroxyphenylacetaldehyde; Homovanillate; 3-Methoxy-4-hydroxyphenylglycolaldehyde; 3-Methoxy-4-hydroxymandelate; Gentisate aldehyde; 3-Methoxytyramine; L-Metanephrine; L-Normetanephrine; 3-Hydroxyphenylacetate; 3-Methoxy-4-hydroxyphenylethyleneglycol; 4-Hydroxyphenylacetylglutamic acid; p-Hydroxyphenylacetylglycine; 2-Hydroxyhepta-2,4-dienedioate; 2-Carboxy-2,3-dihydro-5,6-dihydroxyindole; 4-Hydroxyphenylethanol; Salidroside; Stizolobate; Stizolobinate; Hordenine; 2,4-Dihydroxyhept-2-enedioate; 3,4-Dihydroxyphenylpropanoate; Cysteinyldopa; Phaeomelanin; Eumelanin; 5,6-Indolequinone-2-carboxylic acid; (R)-3-(3,4-Dihydroxyphenyl)lactate

## Related pathways
  Citrate cycle (TCA cycle); Phenylalanine metabolism; Phenylalanine, tyrosine and tryptophan biosynthesis; Pyruvate metabolism; Butanoate metabolism
